One subsystem of AGORA2 Bifidobacterium longum longum JCM 1217, a genome-scale metabolic model of Bifidobacterium longum longum JCM 1217, version 2.01: 20 reactions and 13 genes.

1. alkaline phosphatase (Dihydroneopterin), EC 3.1.3.1
   7,8-dihydroneopterin 3-triphosphate(4-) + 3 Water => Dihydroneopterin + 2 proton + 3 hydrogenphosphate  (cytosol)

2. dihydroneopterin aldolase, EC 4.1.2.25
   Dihydroneopterin => 2-Amino-4-hydroxy-6-hydroxymethyl-7,8-dihydropteridine + glycolaldehyde  (cytosol)
   Genes: 565042.3.1633_7.peg

3. dihydropteroate synthase, EC 2.5.1.15
   2-Amino-4-hydroxy-6-hydroxymethyl-7,8-dihydropteridine + 4-Aminobenzoate => Dihydropteroate + Water  (cytosol)
   Genes: 565042.11.peg.1640

4. dihydrofolate synthase, EC 6.3.2.12
   ATP + Dihydropteroate + L-glutamate => ADP + 7,8-Dihydrofolate + proton + hydrogenphosphate  (cytosol)
   Genes: 565042.3.1298_11_19.peg

5. dihydrofolate reductase, EC 1.5.1.3
   7,8-Dihydrofolate + Nicotinamide adenine dinucleotide phosphate <=> Folate + Nicotinamide adenine dinucleotide phosphate - reduced  (cytosol)
   Genes: 565042.11.peg.1660

6. Dihydrofolate Reductase, EC 1.5.1.3
   7,8-Dihydrofolate + proton + Nicotinamide adenine dinucleotide phosphate - reduced <=> Nicotinamide adenine dinucleotide phosphate + 5,6,7,8-Tetrahydrofolate  (cytosol)
   Genes: 565042.3.1653_12.peg

7. TetrahydrofolateL-glutamate gamma-ligase (ADP-forming), EC 6.3.2.17
   ATP + L-glutamate + 5,6,7,8-Tetrahydrofolate => ADP + proton + hydrogenphosphate + Tetrahydrofolyl-[Glu](2)  (cytosol)
   Genes: 565042.3.1298_11_19.peg

8. Formate-Tetrahydrofolate Ligase, EC 6.3.2.17
   ATP + Formate + 5,6,7,8-Tetrahydrofolate => 10-Formyltetrahydrofolate + ADP + hydrogenphosphate  (cytosol)
   Genes: 565042.11.peg.164

9. Folylpolyglutamate Synthetase (10Fthf), EC 6.3.2.17
   10-Formyltetrahydrofolate + ATP + 4 L-glutamate => 10-formyltetrahydrofolate-[Glu](5) + ADP + 3 Water + proton + hydrogenphosphate  (cytosol)
   Genes: 565042.11.peg.1301 and 565042.11.peg.1301

10. Methenyltetrahydrofolate Cyclohydrolase, EC 3.5.4.9
   Water + 5,10-Methenyltetrahydrofolate <=> 10-Formyltetrahydrofolate + proton  (cytosol)
   Genes: (565042.11.peg.655 and 565042.11.peg.655) or 565042.11.peg.164

11. 2-amino-4-hydroxy-6-hydroxymethyldihydropteridine diphosphokinase, EC 2.7.6.3
   2-Amino-4-hydroxy-6-hydroxymethyl-7,8-dihydropteridine + ATP => 2-Amino-4-hydroxy-6-hydroxymethyl-7,8-dihydropteridine diphosphate + AMP + proton  (cytosol)
   Genes: 565042.3.1633_7.peg

12. dihydropteroate synthase, EC 2.5.1.15
   2-Amino-4-hydroxy-6-hydroxymethyl-7,8-dihydropteridine diphosphate + 4-Aminobenzoate => Dihydropteroate + Diphosphate  (cytosol)
   Genes: 565042.3.1634.peg

13. Meso-diaminopimelate D-dehydrogenase, EC 1.4.1.16
   meso-2,6-Diaminoheptanedioate + Water + Nicotinamide adenine dinucleotide phosphate <=> proton + L-2-Amino-6-oxopimelate + Nicotinamide adenine dinucleotide phosphate - reduced + Ammonium  (cytosol)
   Genes: 565042.3.1818.peg

14. 5-Formethyltetrahydrofolate Cyclo-Ligase, EC 6.3.3.2
   5-formyltetrahydrofolate(2-) + ATP => ADP + 5,10-Methenyltetrahydrofolate + hydrogenphosphate  (cytosol)
   Genes: 565042.11.peg.1772

15. Methylenetetrahydrofolate Dehydrogenase (NADP), EC 1.5.1.5
   5,10-Methylenetetrahydrofolate + Nicotinamide adenine dinucleotide phosphate <=> 5,10-Methenyltetrahydrofolate + Nicotinamide adenine dinucleotide phosphate - reduced  (cytosol)
   Genes: 565042.11.peg.655 and 565042.11.peg.655

16. methylenetetrahydrofolate reductase NADPH2, EC 1.5.1.20
   5-Methyltetrahydrofolate + Nicotinamide adenine dinucleotide phosphate <=> 2 proton + 5,10-Methylenetetrahydrofolate + Nicotinamide adenine dinucleotide phosphate - reduced  (cytosol)
   Genes: 565042.11.peg.853

17. GTP 7, 8-8, 9-Dihydrolase, EC 3.5.4.16
   GTP + Water => Formamidopyrimidine nucleoside triphosphate  (cytosol)
   Genes: 565042.11.peg.1641

18. Formamidopyrimidine Nucleoside Triphosphate 7, 8-8, 9-Dihydrolase, EC 3.5.4.16
   Formamidopyrimidine nucleoside triphosphate + Water => 2,5-Diaminopyrimidine nucleoside triphosphate + Formate + proton  (cytosol)
   Genes: 565042.11.peg.1641

19. GTP 7, 8-8, 9-Dihydrolase, EC 3.5.4.16
   2,5-Diaminopyrimidine nucleoside triphosphate => 2,5-Diamino-6-(5-triphosphoryl-3,4-trihydroxy-2-oxopentyl)- amino-4-oxopyrimidine  (cytosol)
   Genes: 565042.11.peg.1641

20. 2-Amino-4-Hydroxy-6- (Erythro-1, 2, 3-Trihydroxypropyl) Dihydropteridine Triphosphate 7, 8-8, 9-Dihydrolase, EC 3.5.4.16
   7,8-dihydroneopterin 3-triphosphate(4-) + Water => 2,5-Diamino-6-(5-triphosphoryl-3,4-trihydroxy-2-oxopentyl)- amino-4-oxopyrimidine  (cytosol)
   Genes: 565042.11.peg.1641

Subsystem: Folate metabolism